Microbial metabolism in diverse environments - Streptomyces globosus (part 1 of 2)
KEGG pathway sgz01120
Organism: Streptomyces globosus (Prokaryotes > Bacteria > Actinomycetota > Streptomyces)
The steps and any description are KEGG's general ones. This genome's genes are matched to them by orthology.
Class: Pathway map

Pentose phosphate pathway (Pentose phosphate cycle) (module M00004, complete in this genome)
1) beta-D-Glucose 6-phosphate <=> D-Glucono-1,5-lactone 6-phosphate. beta-D-Glucose 6-phosphate + NADP+ <=> D-Glucono-1,5-lactone 6-phosphate + NADPH + H+ (R02736, EC 1.1.1.363, 1.1.1.49). Catalysed by glucose-6-phosphate 1-dehydrogenase: C0216_22740. Alternatively: beta-D-Glucose 6-phosphate + NAD+ <=> D-Glucono-1,5-lactone 6-phosphate + NADH + H+ (R10907, EC 1.1.1.363). Catalysed by glucose-6-phosphate 1-dehydrogenase: C0216_22740.
2) D-Glucono-1,5-lactone 6-phosphate <=> 6-Phospho-D-gluconate. D-Glucono-1,5-lactone 6-phosphate + H2O <=> 6-Phospho-D-gluconate (R02035, EC 3.1.1.31). Catalysed by 6-phosphogluconolactonase: pgl (C0216_22750).
3) 6-Phospho-D-gluconate <=> D-Ribulose 5-phosphate. 6-Phospho-D-gluconate + NADP+ <=> D-Ribulose 5-phosphate + CO2 + NADPH + H+ (R01528, EC 1.1.1.44). Catalysed by 6-phosphogluconate dehydrogenase: gnd (C0216_00020), C0216_12415. Alternatively: 6-Phospho-D-gluconate + NAD+ <=> D-Ribulose 5-phosphate + CO2 + NADH + H+ (R10221, EC 1.1.1.343). Catalysed by 6-phosphogluconate dehydrogenase: gnd, C0216_12415.
4) D-Ribulose 5-phosphate <=> D-Xylulose 5-phosphate (R01529, EC 5.1.3.1). Catalysed by ribulose-phosphate 3-epimerase: rpe (C0216_20745).
5) From the product of step 3: D-Ribulose 5-phosphate <=> D-Ribose 5-phosphate. D-Ribose 5-phosphate <=> D-Ribulose 5-phosphate (R01056, EC 5.3.1.6). Catalysed by ribose 5-phosphate isomerase B: C0216_25735.
6) D-Ribose 5-phosphate + D-Xylulose 5-phosphate <=> Sedoheptulose 7-phosphate + D-Glyceraldehyde 3-phosphate. Sedoheptulose 7-phosphate + D-Glyceraldehyde 3-phosphate <=> D-Ribose 5-phosphate + D-Xylulose 5-phosphate (R01641, EC 2.2.1.1). Catalysed by transketolase: C0216_10935, C0216_10940, C0216_22730.
7) Sedoheptulose 7-phosphate + D-Glyceraldehyde 3-phosphate <=> D-Erythrose 4-phosphate + D-Fructose 6-phosphate (R08575, EC 2.2.1.2). Catalysed by transaldolase: C0216_00410, tal (C0216_22735).
8) D-Erythrose 4-phosphate + D-Xylulose 5-phosphate <=> D-Fructose 6-phosphate + D-Glyceraldehyde 3-phosphate. D-Fructose 6-phosphate + D-Glyceraldehyde 3-phosphate <=> D-Erythrose 4-phosphate + D-Xylulose 5-phosphate (R01067, EC 2.2.1.1). Catalysed by transketolase: C0216_10935, C0216_10940, C0216_22730.
9) D-Fructose 6-phosphate <=> alpha-D-Glucose 6-phosphate. alpha-D-Glucose 6-phosphate <=> D-Fructose 6-phosphate (R13199, EC 5.3.1.9). Catalysed by glucose-6-phosphate isomerase: C0216_22755.
10) alpha-D-Glucose 6-phosphate <=> beta-D-Glucose 6-phosphate (R02739, EC 5.3.1.9). Catalysed by glucose-6-phosphate isomerase: C0216_22755.

Ectoine biosynthesis, aspartate => ectoine (module M00033, complete in this genome)
1) L-Aspartate <=> 4-Phospho-L-aspartate. ATP + L-Aspartate <=> ADP + 4-Phospho-L-aspartate (R00480, EC 2.7.2.4). Catalysed by aspartate kinase: C0216_01375.
2) 4-Phospho-L-aspartate <=> L-Aspartate 4-semialdehyde. L-Aspartate 4-semialdehyde + Orthophosphate + NADP+ <=> 4-Phospho-L-aspartate + NADPH + H+ (R02291, EC 1.2.1.11). Catalysed by aspartate-semialdehyde dehydrogenase: C0216_01380, C0216_25800.
3) L-Aspartate 4-semialdehyde <=> L-2,4-Diaminobutanoate. L-Glutamate + L-Aspartate 4-semialdehyde <=> 2-Oxoglutarate + L-2,4-Diaminobutanoate (R06977, EC 2.6.1.76). Catalysed by diaminobutyrate-2-oxoglutarate transaminase: C0216_07480, ectB (C0216_09935), C0216_29525.
4) L-2,4-Diaminobutanoate <=> N(gamma)-Acetyldiaminobutyrate. L-2,4-Diaminobutanoate + Acetyl-CoA <=> N(gamma)-Acetyldiaminobutyrate + CoA (R06978, EC 2.3.1.178). Catalysed by L-2,4-diaminobutyric acid acetyltransferase: ectA (C0216_09940).
5) N(gamma)-Acetyldiaminobutyrate <=> Ectoine. N(gamma)-Acetyldiaminobutyrate <=> H2O + Ectoine (R06979, EC 4.2.1.108). Catalysed by L-ectoine synthase: ectC (C0216_09930), C0216_31275.

Assimilatory sulfate reduction, sulfate => H2S (module M00176, complete in this genome)
1) Sulfate <=> Adenylyl sulfate. ATP + Sulfate <=> Diphosphate + Adenylyl sulfate (R00529, EC 2.7.7.4). Catalysed by sulfate adenylyltransferase subunit 1: C0216_09350; sulfate adenylyltransferase subunit 2: C0216_09355.
2) Adenylyl sulfate <=> 3'-Phosphoadenylyl sulfate. ATP + Adenylyl sulfate <=> ADP + 3'-Phosphoadenylyl sulfate (R00509, EC 2.7.1.25). Catalysed by adenylylsulfate kinase: cysC (C0216_09360).
3) 3'-Phosphoadenylyl sulfate <=> Sulfite. Thioredoxin + 3'-Phosphoadenylyl sulfate <=> Thioredoxin disulfide + Sulfite + Adenosine 3',5'-bisphosphate (R02021, EC 1.8.4.8). Catalysed by phosphoadenosine phosphosulfate reductase: C0216_09365.
4) Sulfite <=> Hydrogen sulfide. Hydrogen sulfide + 6 Oxidized ferredoxin + 3 H2O <=> Sulfite + 6 Reduced ferredoxin + 6 H+ (R00859, EC 1.8.7.1). Catalysed by sulfite reductase (ferredoxin): C0216_09375.

Phosphate acetyltransferase-acetate kinase pathway, acetyl-CoA => acetate (module M00579, complete in this genome)
1) Acetyl-CoA <=> Acetyl phosphate. Acetyl-CoA + Orthophosphate <=> CoA + Acetyl phosphate (R00230, EC 2.3.1.8). Catalysed by phosphate acetyltransferase: C0216_05910.
2) Acetyl phosphate <=> Acetate. ATP + Acetate <=> ADP + Acetyl phosphate (R00315, EC 2.7.2.1). Catalysed by acetate kinase: C0216_05905.

CAM (Crassulacean acid metabolism), dark (module M00168, complete in this genome)
1) Phosphoenolpyruvate + CO2 <=> Oxaloacetate. Orthophosphate + Oxaloacetate <=> H2O + Phosphoenolpyruvate + CO2 (R00345, EC 4.1.1.31). Catalysed by phosphoenolpyruvate carboxylase: C0216_27475.
2) Oxaloacetate <=> (S)-Malate. (S)-Malate + NAD+ <=> Oxaloacetate + NADH + H+ (R00342, EC 1.1.1.37). Catalysed by malate dehydrogenase: C0216_03430.

Reductive citrate cycle (Arnon-Buchanan cycle) (module M00173, partly present)
1) Acetyl-CoA <=> Pyruvate. 2 Reduced ferredoxin + Acetyl-CoA + CO2 + 2 H+ <=> 2 Oxidized ferredoxin + Pyruvate + CoA (R01196, EC 1.2.7.11). Catalysed by 2-oxoglutarate/2-oxoacid ferredoxin oxidoreductase subunit alpha: C0216_02620; 2-oxoglutarate/2-oxoacid ferredoxin oxidoreductase subunit beta: C0216_02615.
2) Pyruvate <=> Phosphoenolpyruvate. ATP + Pyruvate + Orthophosphate <=> AMP + Phosphoenolpyruvate + Diphosphate (R00206, EC 2.7.9.1). Catalysed by pyruvate, orthophosphate dikinase: C0216_20185, C0216_25125.
3) Phosphoenolpyruvate <=> Oxaloacetate. Reaction R00345 (C0216_27475), as in step 1 of module M00168.
4) Oxaloacetate <=> (S)-Malate. Reaction R00342 (C0216_03430), as in step 2 of module M00168.
5) (S)-Malate <=> Fumarate. (S)-Malate <=> Fumarate + H2O (R01082, EC 4.2.1.2). Catalysed by fumarate hydratase, class I: C0216_04320; fumarate hydratase, class II: aspA (C0216_04280).
6) Fumarate <=> Succinate. Quinone + Succinate <=> Hydroquinone + Fumarate (R02164, EC 1.3.5.1). Catalysed by succinate dehydrogenase flavoprotein subunit: C0216_03545, C0216_04475, C0216_12555; succinate dehydrogenase iron-sulfur subunit: C0216_03540, C0216_04470, C0216_12560; succinate dehydrogenase cytochrome b subunit: sdhC (C0216_03555), C0216_12550; succinate dehydrogenase membrane anchor subunit: C0216_03550.
7) Succinate <=> Succinyl-CoA. ATP + Succinate + CoA <=> ADP + Orthophosphate + Succinyl-CoA (R00405, EC 6.2.1.5). Catalysed by succinyl-CoA synthetase alpha subunit: C0216_03385; succinyl-CoA synthetase beta subunit: C0216_03380.
8) Succinyl-CoA <=> 2-Oxoglutarate. 2 Reduced ferredoxin + Succinyl-CoA + CO2 + 2 H+ <=> 2 Oxidized ferredoxin + 2-Oxoglutarate + CoA (R01197, EC 1.2.7.11, 1.2.7.3). Catalysed by 2-oxoglutarate/2-oxoacid ferredoxin oxidoreductase subunit alpha: C0216_02620; 2-oxoglutarate/2-oxoacid ferredoxin oxidoreductase subunit beta: C0216_02615.
9) 2-Oxoglutarate <=> Isocitrate. Isocitrate + NADP+ <=> 2-Oxoglutarate + CO2 + NADPH + H+ (R00267, EC 1.1.1.42). Catalysed by isocitrate dehydrogenase: C0216_11455.
10) Isocitrate <=> cis-Aconitate. Isocitrate <=> cis-Aconitate + H2O (R01900, EC 4.2.1.3). Catalysed by aconitate hydratase: acnA (C0216_08850).
11) cis-Aconitate <=> Citrate. Citrate <=> cis-Aconitate + H2O (R01325, EC 4.2.1.3). Catalysed by aconitate hydratase: acnA.
12) Citrate <=> (3S)-Citryl-CoA. Reaction R01322. No gene is listed for this step.
13) (3S)-Citryl-CoA <=> Oxaloacetate + Acetyl-CoA. Reaction R00354. No gene is listed for this step.

Reductive pentose phosphate cycle (Calvin cycle) (module M00165, partly present)
1) CO2 + D-Ribulose 1,5-bisphosphate <=> 3-Phospho-D-glycerate. Reaction R00024. No gene is listed for this step.
2) 3-Phospho-D-glycerate <=> 3-Phospho-D-glyceroyl phosphate. ATP + 3-Phospho-D-glycerate <=> ADP + 3-Phospho-D-glyceroyl phosphate (R01512, EC 2.7.2.3). Catalysed by phosphoglycerate kinase: pgk (C0216_22775).
3) 3-Phospho-D-glyceroyl phosphate <=> D-Glyceraldehyde 3-phosphate. D-Glyceraldehyde 3-phosphate + Orthophosphate + NAD+ <=> 3-Phospho-D-glyceroyl phosphate + NADH + H+ (R01061, EC 1.2.1.12). Catalysed by glyceraldehyde 3-phosphate dehydrogenase (phosphorylating): gap (C0216_15000), C0216_19495, gap (C0216_22780).
4) D-Glyceraldehyde 3-phosphate <=> Glycerone phosphate (R01015, EC 5.3.1.1). Catalysed by triosephosphate isomerase (TIM): C0216_22770.
5) D-Glyceraldehyde 3-phosphate + Glycerone phosphate <=> D-Fructose 1,6-bisphosphate. D-Fructose 1,6-bisphosphate <=> Glycerone phosphate + D-Glyceraldehyde 3-phosphate (R01068, EC 4.1.2.13). Catalysed by fructose-bisphosphate aldolase, class II: C0216_01225, C0216_18645.
6) D-Fructose 1,6-bisphosphate <=> D-Fructose 6-phosphate. D-Fructose 1,6-bisphosphate + H2O <=> D-Fructose 6-phosphate + Orthophosphate (R00762, EC 3.1.3.11). Catalysed by fructose-1,6-bisphosphatase II: glpX (C0216_04335).
7) D-Fructose 6-phosphate + D-Glyceraldehyde 3-phosphate <=> D-Erythrose 4-phosphate + D-Xylulose 5-phosphate. Reaction R01067 (C0216_10935, C0216_10940, C0216_22730), as in step 8 of module M00004.
8) D-Erythrose 4-phosphate + Glycerone phosphate <=> Sedoheptulose 1,7-bisphosphate. Sedoheptulose 1,7-bisphosphate <=> Glycerone phosphate + D-Erythrose 4-phosphate (R01829, EC 4.1.2.13). Catalysed by fructose-bisphosphate aldolase, class II: C0216_01225, C0216_18645.
9) From the product of step 7: D-Erythrose 4-phosphate + D-Fructose 6-phosphate <=> Sedoheptulose 7-phosphate + D-Glyceraldehyde 3-phosphate. Reaction R08575 (C0216_00410, tal), as in step 7 of module M00004.
10) From the product of step 8: Sedoheptulose 1,7-bisphosphate <=> Sedoheptulose 7-phosphate. Reaction R01845. No gene is listed for this step.
11) Sedoheptulose 7-phosphate + D-Glyceraldehyde 3-phosphate <=> D-Ribose 5-phosphate + D-Xylulose 5-phosphate. Reaction R01641 (C0216_10935, C0216_10940, C0216_22730), as in step 6 of module M00004.
12) D-Ribose 5-phosphate <=> D-Ribulose 5-phosphate. Reaction R01056 (C0216_25735), as in step 5 of module M00004.
13) From the product of step 11: D-Xylulose 5-phosphate <=> D-Ribulose 5-phosphate. Reaction R01529 (rpe), as in step 4 of module M00004.
14) D-Ribulose 5-phosphate <=> D-Ribulose 1,5-bisphosphate. Reaction R01523. No gene is listed for this step.

Lysine degradation, bacteria, L-lysine => glutarate => succinate/acetyl-CoA (module M00957, partly present)
1) L-Lysine <=> 5-Aminopentanamide. L-Lysine + Oxygen <=> 5-Aminopentanamide + CO2 + H2O (R00449, EC 1.13.12.2). Catalysed by lysine 2-monooxygenase: C0216_20655.
2) 5-Aminopentanamide <=> 5-Aminopentanoate. 5-Aminopentanamide + H2O <=> 5-Aminopentanoate + Ammonia (R02273, EC 3.5.1.30). Catalysed by 5-aminopentanamidase: C0216_20660.
3) 5-Aminopentanoate <=> 5-Oxopentanoate. 5-Aminopentanoate + 2-Oxoglutarate <=> 5-Oxopentanoate + L-Glutamate (R02274, EC 2.6.1.48). Catalysed by 4-aminobutyrate aminotransferase / (S)-3-amino-2-methylpropionate transaminase / 5-aminovalerate transaminase: gabT (C0216_06980).
4) 5-Oxopentanoate <=> Glutarate. 5-Oxopentanoate + NAD+ + H2O <=> Glutarate + NADH + H+ (R02401, EC 1.2.1.20). Catalysed by succinate-semialdehyde dehydrogenase / glutarate-semialdehyde dehydrogenase: gabD2 (C0216_03265), C0216_17680.
5) Glutarate + 2-Oxoglutarate <=> (S)-2-Hydroxyglutarate + Succinate. Reaction R12216. No gene is listed for this step.
6) (S)-2-Hydroxyglutarate <=> 2-Oxoglutarate. (S)-2-Hydroxyglutarate + Quinone <=> 2-Oxoglutarate + Hydroquinone (R12217, EC 1.1.5.13). Catalysed by (S)-2-hydroxyglutarate dehydrogenase: C0216_29450.
7) From the product of step 4: Glutarate <=> Glutaryl-CoA. Reaction R13035. No gene is listed for this step.
8) Glutaryl-CoA <=> Crotonoyl-CoA. Glutaryl-CoA + Electron-transferring flavoprotein <=> Crotonoyl-CoA + Reduced electron-transferring flavoprotein + CO2 (R02488, EC 1.3.8.6). Catalysed by glutaryl-CoA dehydrogenase: C0216_22035.
9) Crotonoyl-CoA <=> (S)-3-Hydroxybutanoyl-CoA. (S)-3-Hydroxybutanoyl-CoA <=> Crotonoyl-CoA + H2O (R03026, EC 4.2.1.17). Catalysed by enoyl-CoA hydratase: C0216_06075; 3-hydroxyacyl-CoA dehydrogenase / enoyl-CoA hydratase / 3-hydroxybutyryl-CoA epimerase: C0216_10570.
10) (S)-3-Hydroxybutanoyl-CoA <=> Acetoacetyl-CoA. (S)-3-Hydroxybutanoyl-CoA + NAD+ <=> Acetoacetyl-CoA + NADH + H+ (R01975, EC 1.1.1.35). Catalysed by 3-hydroxyacyl-CoA dehydrogenase / enoyl-CoA hydratase / 3-hydroxybutyryl-CoA epimerase: C0216_10570.
11) Acetoacetyl-CoA <=> Acetyl-CoA. 2 Acetyl-CoA <=> CoA + Acetoacetyl-CoA (R00238, EC 2.3.1.16, 2.3.1.9). Catalysed by acetyl-CoA C-acetyltransferase: C0216_05800, C0216_10565, C0216_18540, C0216_23150, C0216_24625, C0216_27275; acetyl-CoA acyltransferase: C0216_23150, C0216_24625, C0216_08945, C0216_24520.

Phenylacetate degradation, phenylaxetate => acetyl-CoA/succinyl-CoA (module M00878, partly present)
1) Phenylacetic acid <=> Phenylacetyl-CoA. ATP + Phenylacetic acid + CoA <=> AMP + Diphosphate + Phenylacetyl-CoA (R02539, EC 6.2.1.30). Catalysed by phenylacetate-CoA ligase: paaF (C0216_18565).
2) Phenylacetyl-CoA <=> 2-(1,2-Epoxy-1,2-dihydrophenyl)acetyl-CoA. Phenylacetyl-CoA + Oxygen + NADPH + H+ <=> 2-(1,2-Epoxy-1,2-dihydrophenyl)acetyl-CoA + H2O + NADP+ (R09838, EC 1.14.13.149). Catalysed by ring-1,2-phenylacetyl-CoA epoxidase subunit PaaA: C0216_00220; ring-1,2-phenylacetyl-CoA epoxidase subunit PaaB: C0216_00215; ring-1,2-phenylacetyl-CoA epoxidase subunit PaaC: paaI (C0216_00210); ring-1,2-phenylacetyl-CoA epoxidase subunit PaaD: paaJ (C0216_00205); ring-1,2-phenylacetyl-CoA epoxidase subunit PaaE: C0216_00200.
3) 2-(1,2-Epoxy-1,2-dihydrophenyl)acetyl-CoA <=> 2-Oxepin-2(3H)-ylideneacetyl-CoA (R09837, EC 5.3.3.18). Catalysed by 2-(1,2-epoxy-1,2-dihydrophenyl)acetyl-CoA isomerase: C0216_04630, C0216_28250.
4) 2-Oxepin-2(3H)-ylideneacetyl-CoA <=> 3-Oxo-5,6-dehydrosuberyl-CoA semialdehyde. Reaction R09836. No gene is listed for this step.
5) 3-Oxo-5,6-dehydrosuberyl-CoA semialdehyde <=> 3-Oxo-5,6-dehydrosuberyl-CoA. Reaction R09820. No gene is listed for this step.
6) 3-Oxo-5,6-dehydrosuberyl-CoA <=> 5-Carboxy-2-pentenoyl-CoA. 3-Oxo-5,6-dehydrosuberyl-CoA + CoA <=> 5-Carboxy-2-pentenoyl-CoA + Acetyl-CoA (R09839, EC 2.3.1.223). Catalysed by 2-(1,2-epoxy-1,2-dihydrophenyl)acetyl-CoA isomerase: C0216_04630, C0216_28250.
7) 5-Carboxy-2-pentenoyl-CoA <=> (3S)-3-Hydroxyadipyl-CoA. 5-Carboxy-2-pentenoyl-CoA + H2O <=> (3S)-3-Hydroxyadipyl-CoA (R06942, EC 4.2.1.17). Catalysed by enoyl-CoA hydratase: C0216_06075; 3-hydroxyacyl-CoA dehydrogenase / enoyl-CoA hydratase / 3-hydroxybutyryl-CoA epimerase: C0216_10570.
8) (3S)-3-Hydroxyadipyl-CoA <=> 3-Oxoadipyl-CoA. (3S)-3-Hydroxyadipyl-CoA + NAD+ <=> 3-Oxoadipyl-CoA + NADH + H+ (R06941, EC 1.1.1.157, 1.1.1.35). Catalysed by 3-hydroxybutyryl-CoA dehydrogenase: C0216_00245, C0216_05730, C0216_10235, C0216_11540, C0216_21380; 3-hydroxyacyl-CoA dehydrogenase / enoyl-CoA hydratase / 3-hydroxybutyryl-CoA epimerase: C0216_10570.
9) 3-Oxoadipyl-CoA <=> Succinyl-CoA. Succinyl-CoA + Acetyl-CoA <=> CoA + 3-Oxoadipyl-CoA (R00829, EC 2.3.1.16). Catalysed by acetyl-CoA acyltransferase: C0216_23150, C0216_24625, C0216_08945, C0216_24520.

F420 biosynthesis, archaea (module M00378, partly present)
1) 5-Amino-6-(1-D-ribitylamino)uracil <=> 5-Amino-5-(4-hydroxybenzyl)-6-(D-ribitylimino)-5,6-dihydrouracil. 5-Amino-6-(1-D-ribitylamino)uracil + L-Tyrosine + S-Adenosyl-L-methionine <=> 5-Amino-5-(4-hydroxybenzyl)-6-(D-ribitylimino)-5,6-dihydrouracil + Iminoglycine + L-Methionine + 5'-Deoxyadenosine (R12161, EC 2.5.1.147). Catalysed by FO synthase: fbiC (C0216_28065).
2) 5-Amino-5-(4-hydroxybenzyl)-6-(D-ribitylimino)-5,6-dihydrouracil <=> 7,8-Didemethyl-8-hydroxy-5-deazariboflavin. 5-Amino-5-(4-hydroxybenzyl)-6-(D-ribitylimino)-5,6-dihydrouracil + S-Adenosyl-L-methionine <=> 7,8-Didemethyl-8-hydroxy-5-deazariboflavin + Ammonia + L-Methionine + 5'-Deoxyadenosine (R12162, EC 4.3.1.32). Catalysed by FO synthase: fbiC.
3) New starting compound: (2S)-2-Phospholactate <=> (2S)-Lactyl-2-diphospho-5'-guanosine. (2S)-2-Phospholactate + GTP <=> (2S)-Lactyl-2-diphospho-5'-guanosine + Diphosphate (R09397, EC 2.7.7.68). Catalysed by 2-phospho-L-lactate/phosphoenolpyruvate guanylyltransferase: cofC (C0216_06565).
4) (2S)-Lactyl-2-diphospho-5'-guanosine + 7,8-Didemethyl-8-hydroxy-5-deazariboflavin <=> Coenzyme F420-0. 7,8-Didemethyl-8-hydroxy-5-deazariboflavin + (2S)-Lactyl-2-diphospho-5'-guanosine <=> Coenzyme F420-0 + GMP (R09398, EC 2.7.8.28). Catalysed by LPPG:FO 2-phospho-L-lactate transferase: C0216_27100.
5) Coenzyme F420-0 <=> Coenzyme F420-1. Coenzyme F420-0 + GTP + L-Glutamate <=> Coenzyme F420-1 + GDP + Orthophosphate (R09399, EC 6.3.2.31). Catalysed by dehydro coenzyme F420 reductase / coenzyme F420-0:L-glutamate ligase / coenzyme F420-1:gamma-L-glutamate ligase: C0216_27105.
6) Coenzyme F420-1 <=> Coenzyme F420. Coenzyme F420-1 + GTP + L-Glutamate <=> Coenzyme F420 + GDP + Orthophosphate (R09400, EC 6.3.2.34). Catalysed by dehydro coenzyme F420 reductase / coenzyme F420-0:L-glutamate ligase / coenzyme F420-1:gamma-L-glutamate ligase: C0216_27105.

Assimilatory nitrate reduction, nitrate => ammonia (module M00531, partly present)
1) Nitrate <=> Nitrite. Nitrite + Acceptor + H2O <=> Nitrate + Reduced acceptor (R00798, EC 1.7.99.-). Catalysed by assimilatory nitrate reductase electron transfer subunit: C0216_00530, C0216_25100; assimilatory nitrate reductase catalytic subunit: C0216_00535, C0216_25050.
2) Nitrite <=> Ammonia. Ammonia + 3 NAD+ + 2 H2O <=> Nitrite + 3 NADH + 3 H+ (R00787, EC 1.7.1.15). Catalysed by nitrite reductase (NADH) large subunit: C0216_00525, C0216_25105; nitrite reductase (NADH) small subunit: nirD (C0216_25110).

Further reactions
  Acetyl-CoA <=> Malonyl-CoA. ATP + Acetyl-CoA + HCO3- <=> ADP + Orthophosphate + Malonyl-CoA (R00742, EC 6.4.1.2). Catalysed by acetyl-CoA/propionyl-CoA/long-chain acyl-CoA carboxylase, biotin carboxylase, biotin carboxyl carrier protein: C0216_03805.
  3-Hydroxypropionyl-CoA <=> Propenoyl-CoA. 3-Hydroxypropionyl-CoA <=> Propenoyl-CoA + H2O (R03045, EC 4.2.1.17). Catalysed by enoyl-CoA hydratase: C0216_06075; 3-hydroxyacyl-CoA dehydrogenase / enoyl-CoA hydratase / 3-hydroxybutyryl-CoA epimerase: C0216_10570.
  Propanoyl-CoA <=> (S)-Methylmalonyl-CoA. ATP + Propanoyl-CoA + HCO3- <=> ADP + Orthophosphate + (S)-Methylmalonyl-CoA (R01859, EC 6.4.1.3). Catalysed by acetyl-CoA/propionyl-CoA/long-chain acyl-CoA carboxylase, biotin carboxylase, biotin carboxyl carrier protein: C0216_03805; propionyl-CoA/long-chain acyl-CoA carboxylase carboxyl transferase subunit: C0216_03835; acyl-CoA carboxylase epsilon subunit: C0216_03830.
  (S)-Methylmalonyl-CoA <=> (R)-Methylmalonyl-CoA. (R)-Methylmalonyl-CoA <=> (S)-Methylmalonyl-CoA (R02765, EC 5.1.99.1). Catalysed by methylmalonyl-CoA/ethylmalonyl-CoA epimerase: mce (C0216_05795).
  (R)-Methylmalonyl-CoA <=> Succinyl-CoA (R00833, EC 5.4.99.2). Catalysed by methylmalonyl-CoA mutase: C0216_08340, C0216_08345; methylmalonyl-CoA mutase, N-terminal domain: C0216_03580.
  2-Hydroxymuconate <=> gamma-Oxalocrotonate (R03966, EC 5.3.2.6). Catalysed by 4-oxalocrotonate tautomerase: C0216_07640.
  2-Hydroxy-5-methyl-cis,cis-muconate <=> 2-Oxo-5-methyl-cis-muconate (R05389, EC 5.3.2.6). Catalysed by 4-oxalocrotonate tautomerase: C0216_07640.
  (2S)-Ethylmalonyl-CoA <=> (2R)-Ethylmalonyl-CoA (R09979, EC 5.1.99.1). Catalysed by methylmalonyl-CoA/ethylmalonyl-CoA epimerase: mce.
  (2R)-Ethylmalonyl-CoA <=> (2S)-Methylsuccinyl-CoA (R09292, EC 5.4.99.63). Catalysed by ethylmalonyl-CoA mutase: C0216_10220.
  Oxaloacetate + Acetyl-CoA <=> Citrate. Citrate + CoA <=> Acetyl-CoA + H2O + Oxaloacetate (R00351, EC 2.3.3.1). Catalysed by citrate synthase: C0216_07790, C0216_07795, C0216_26045, C0216_28445.
  Isocitrate <=> Oxalosuccinate. Isocitrate + NADP+ <=> Oxalosuccinate + NADPH + H+ (R01899, EC 1.1.1.42). Catalysed by isocitrate dehydrogenase: C0216_11455.
  Oxalosuccinate <=> 2-Oxoglutarate. Oxalosuccinate <=> 2-Oxoglutarate + CO2 (R00268, EC 1.1.1.42). Catalysed by isocitrate dehydrogenase: C0216_11455.
  2-Oxoglutarate <=> L-Glutamate. L-Glutamate + NADP+ + H2O <=> 2-Oxoglutarate + Ammonia + NADPH + H+ (R00248, EC 1.4.1.13). Catalysed by glutamate synthase (NADPH) large chain: C0216_23195; glutamate synthase (NADPH) small chain: gltD (C0216_17945), gltD (C0216_23190).
  Glycine <=> L-Serine. 5,10-Methylenetetrahydrofolate + Glycine + H2O <=> Tetrahydrofolate + L-Serine (R00945, EC 2.1.2.1). Catalysed by glycine hydroxymethyltransferase: glyA (C0216_03470), C0216_05645, C0216_06150.
  D-Glycerate <=> 2-Phospho-D-glycerate. D-Glycerate + ATP <=> 2-Phospho-D-glycerate + ADP (R08572, EC 2.7.1.165). Catalysed by glycerate 2-kinase: C0216_10170.
  2-Phospho-D-glycerate <=> Phosphoenolpyruvate. 2-Phospho-D-glycerate <=> Phosphoenolpyruvate + H2O (R00658, EC 4.2.1.11). Catalysed by enolase 1/2/3: C0216_27345.
  trans-Cinnamate <=> cis-3-(3-Carboxyethenyl)-3,5-cyclohexadiene-1,2-diol. trans-Cinnamate + Oxygen + NADH + H+ <=> cis-3-(3-Carboxyethenyl)-3,5-cyclohexadiene-1,2-diol + NAD+ (R06783, EC 1.14.12.19). Catalysed by 3-phenylpropionate/trans-cinnamate dioxygenase ferredoxin reductase component: C0216_23580, C0216_25070; 3-phenylpropionate/trans-cinnamate dioxygenase ferredoxin component: C0216_22680.
  trans-3-Hydroxycinnamate <=> trans-2,3-Dihydroxycinnamate. trans-3-Hydroxycinnamate + Oxygen + NADH + H+ <=> trans-2,3-Dihydroxycinnamate + H2O + NAD+ (R06787, EC 1.14.13.127). Catalysed by 3-(3-hydroxy-phenyl)propionate hydroxylase: C0216_07370.
  p-Tolualdehyde <=> Toluate. p-Tolualdehyde + NADP+ + H2O <=> Toluate + NADPH + H+ (R05289, EC 1.2.1.28). Catalysed by benzaldehyde dehydrogenase (NAD): C0216_12645.
  2-Methylbenzaldehyde <=> o-Toluate. 2-Methylbenzaldehyde + NADP+ + H2O <=> o-Toluate + NADPH + H+ (R05663, EC 1.2.1.28). Catalysed by benzaldehyde dehydrogenase (NAD): C0216_12645.
  3-Methylbenzaldehyde <=> m-Methylbenzoate. 3-Methylbenzaldehyde + NADP+ + H2O <=> m-Methylbenzoate + NADPH + H+ (R05664, EC 1.2.1.28). Catalysed by benzaldehyde dehydrogenase (NAD): C0216_12645.
  Acetate <=> Acetyl-CoA. ATP + Acetate + CoA <=> AMP + Diphosphate + Acetyl-CoA (R00235, EC 6.2.1.1). Catalysed by acetyl-CoA synthetase: acs (C0216_01540), C0216_09560, C0216_13065.
  10-Formyltetrahydrofolate <=> 5,10-Methenyltetrahydrofolate. 5,10-Methenyltetrahydrofolate + H2O <=> 10-Formyltetrahydrofolate + H+ (R01655, EC 3.5.4.9). Catalysed by methylenetetrahydrofolate dehydrogenase (NADP+) / methenyltetrahydrofolate cyclohydrolase: C0216_03420, C0216_10340.
  5,10-Methenyltetrahydrofolate <=> 5,10-Methylenetetrahydrofolate. 5,10-Methylenetetrahydrofolate + NADP+ <=> 5,10-Methenyltetrahydrofolate + NADPH (R01220, EC 1.5.1.5). Catalysed by methylenetetrahydrofolate dehydrogenase (NADP+) / methenyltetrahydrofolate cyclohydrolase: C0216_03420, C0216_10340.
  5,10-Methylenetetrahydrofolate <=> 5-Methyltetrahydrofolate. 5-Methyltetrahydrofolate + NAD+ <=> 5,10-Methylenetetrahydrofolate + NADH + H+ (R07168, EC 1.5.1.54). Catalysed by methylenetetrahydrofolate reductase (NADH): metF (C0216_23565).
  L-Lysine <=> Cadaverine. L-Lysine <=> Cadaverine + CO2 (R00462, EC 4.1.1.18). Catalysed by lysine decarboxylase: C0216_26185.
  Maleic acid <=> Fumarate (R01087, EC 5.2.1.1). Catalysed by maleate isomerase: C0216_31290.
  (2R)-3-Sulfolactate <=> 3-Sulfopyruvate. (2R)-3-Sulfolactate + NAD+ <=> 3-Sulfopyruvate + NADH + H+ (R07136, EC 1.1.1.37). Catalysed by malate dehydrogenase: C0216_03430.
  3-Oxopropanoate <=> Acetyl-CoA. 3-Oxopropanoate + CoA + NAD+ <=> Acetyl-CoA + CO2 + NADH + H+ (R00705, EC 1.2.1.18, 1.2.1.27). Catalysed by malonate-semialdehyde dehydrogenase (acetylating) / methylmalonate-semialdehyde dehydrogenase: mmsA (C0216_26000).
  3-Oxopropanoate <=> Acetyl-CoA. 3-Oxopropanoate + CoA + NADP+ <=> Acetyl-CoA + CO2 + NADPH + H+ (R00706, EC 1.2.1.18). Catalysed by malonate-semialdehyde dehydrogenase (acetylating) / methylmalonate-semialdehyde dehydrogenase: mmsA.
  D-Fructose 6-phosphate <=> D-Fructose 1,6-bisphosphate. ATP + D-Fructose 6-phosphate <=> ADP + D-Fructose 1,6-bisphosphate (R00756, EC 2.7.1.11). Catalysed by 6-phosphofructokinase 2: C0216_13035; ATP-dependent phosphofructokinase / diphosphate-dependent phosphofructokinase: C0216_05915, C0216_19620, C0216_23635.
  2-Oxo-2,3-dihydrofuran-5-acetate <=> 3-Oxoadipate. 2-Oxo-2,3-dihydrofuran-5-acetate + H2O <=> 3-Oxoadipate (R02991, EC 3.1.1.24). Catalysed by 3-oxoadipate enol-lactonase: C0216_03530.
  Benzaldehyde <=> Benzoate. Benzaldehyde + NAD+ + H2O <=> Benzoate + NADH + H+ (R01419, EC 1.2.1.28). Catalysed by benzaldehyde dehydrogenase (NAD): C0216_12645.
  Methanol <=> Formaldehyde. Methanol + 2 Ferricytochrome cL <=> Formaldehyde + 2 Ferrocytochrome cL + 2 H+ (R01146, EC 1.1.2.7). Catalysed by methanol dehydrogenase (cytochrome c) subunit 2: C0216_05390.
  Thiosulfate <=> Tetrathionate. 2 Thiosulfate + Decylubiquinone <=> Tetrathionate + Decylubiquinol (R07177, EC 1.8.5.2). Catalysed by thiosulfate dehydrogenase (quinone) large subunit: C0216_03295, C0216_28235.
  (Z)-But-2-ene-1,2,3-tricarboxylate <=> (2S,3R)-3-Hydroxybutane-1,2,3-tricarboxylate. (2S,3R)-3-Hydroxybutane-1,2,3-tricarboxylate <=> (Z)-But-2-ene-1,2,3-tricarboxylate + H2O (R04425, EC 4.2.1.99). Catalysed by aconitate hydratase A / 2-methylisocitrate dehydratase: acnA.
  Acetaldehyde <=> Acetate. Acetaldehyde + NAD+ + H2O <=> Acetate + NADH + H+ (R00710, EC 1.2.1.3). Catalysed by aldehyde dehydrogenase (NAD+): C0216_01695, C0216_03710, C0216_21910, C0216_24585.
  Acetate <=> Acetyl-CoA. ATP + Acetate + CoA <=> ADP + Acetyl-CoA + Orthophosphate (R00229, EC 6.2.1.13). Catalysed by acetate---CoA ligase (ADP-forming): C0216_28245.
  Glycolate <=> Glyoxylate. Glycolate + Oxygen <=> Glyoxylate + Hydrogen peroxide (R00475, EC 1.1.3.15). Catalysed by glycolate dehydrogenase FAD-linked subunit: C0216_26650.
  Glycolate <=> Glyoxylate. Glycolate + Acceptor <=> Glyoxylate + Reduced acceptor (R00476, EC 1.1.99.14). Catalysed by glycolate dehydrogenase FAD-linked subunit: C0216_26650.
  Fumarate + Acetoacetate <=> 4-Fumarylacetoacetate. Acetoacetate + Fumarate <=> 4-Fumarylacetoacetate + H2O (R01364, EC 3.7.1.2). Catalysed by fumarylacetoacetase: fahA (C0216_02550).
  (S)-Malate <=> Glyoxylate. (S)-Malate + CoA <=> Acetyl-CoA + H2O + Glyoxylate (R00472, EC 2.3.3.9). Catalysed by malate synthase: C0216_09655, C0216_11535.
  Pyruvate <=> Phosphoenolpyruvate. ATP + Pyruvate <=> ADP + Phosphoenolpyruvate (R00200, EC 2.7.1.40). Catalysed by pyruvate kinase: pyk (C0216_05900), pyk (C0216_23065).
  Phosphoenolpyruvate <=> Enolpyruvoyl-2-diphospho-5'-guanosine. Phosphoenolpyruvate + GTP <=> Enolpyruvoyl-2-diphospho-5'-guanosine + Diphosphate (R12646, EC 2.7.7.105). Catalysed by 2-phospho-L-lactate/phosphoenolpyruvate guanylyltransferase: cofC.
  Enolpyruvoyl-2-diphospho-5'-guanosine + 7,8-Didemethyl-8-hydroxy-5-deazariboflavin <=> Dehydro coenzyme F420-0. Enolpyruvoyl-2-diphospho-5'-guanosine + 7,8-Didemethyl-8-hydroxy-5-deazariboflavin <=> GMP + Dehydro coenzyme F420-0 (R12648, EC 2.7.8.28). Catalysed by LPPG:FO 2-phospho-L-lactate transferase: C0216_27100.
  Dehydro coenzyme F420-0 <=> Coenzyme F420-0. Coenzyme F420-0 + FMN <=> Dehydro coenzyme F420-0 + Reduced FMN (R12720, EC 1.3.8.17). Catalysed by dehydro coenzyme F420 reductase / coenzyme F420-0:L-glutamate ligase / coenzyme F420-1:gamma-L-glutamate ligase: C0216_27105.
  Pyruvate <=> Acetyl-CoA. Pyruvate + CoA + NAD+ <=> Acetyl-CoA + CO2 + NADH + H+ (R00209, EC 1.2.1.104). Catalysed by pyruvate dehydrogenase E1 component subunit alpha: pdhA (C0216_13060); pyruvate dehydrogenase E1 component subunit beta: C0216_13055; pyruvate dehydrogenase E1 component: aceE (C0216_23950), aceE (C0216_24815); dihydrolipoyl dehydrogenase: lpdA (C0216_23935); pyruvate dehydrogenase E2 component (dihydrolipoyllysine-residue acetyltransferase): C0216_13050, sucB (C0216_23940).
  Succinate semialdehyde <=> Succinate. Succinate semialdehyde + NAD+ + H2O <=> Succinate + NADH + H+ (R00713, EC 1.2.1.16). Catalysed by succinate-semialdehyde dehydrogenase / glutarate-semialdehyde dehydrogenase: gabD2, C0216_17680.
  Succinate semialdehyde <=> Succinate. Succinate semialdehyde + NADP+ + H2O <=> Succinate + NADPH + H+ (R00714, EC 1.2.1.16, 1.2.1.79). Catalysed by succinate-semialdehyde dehydrogenase / glutarate-semialdehyde dehydrogenase: gabD2, C0216_17680.
  (S)-3-Hydroxybutanoyl-CoA <=> Acetoacetyl-CoA. (S)-3-Hydroxybutanoyl-CoA + NADP+ <=> Acetoacetyl-CoA + NADPH + H+ (R01976, EC 1.1.1.157). Catalysed by 3-hydroxybutyryl-CoA dehydrogenase: C0216_00245, C0216_05730, C0216_10235, C0216_11540, C0216_21380.
  Oxaloacetate <=> Phosphoenolpyruvate. GTP + Oxaloacetate <=> GDP + Phosphoenolpyruvate + CO2 (R00431, EC 4.1.1.32). Catalysed by phosphoenolpyruvate carboxykinase (GTP): C0216_03995.
  Oxaloacetate <=> Phosphoenolpyruvate. ITP + Oxaloacetate <=> IDP + Phosphoenolpyruvate + CO2 (R00726, EC 4.1.1.32). Catalysed by phosphoenolpyruvate carboxykinase (GTP): C0216_03995.
  Adipate semialdehyde <=> Adipate. Adipate semialdehyde + NADP+ + H2O <=> Adipate + NADPH + H+ (R05099, EC 1.2.1.4). Catalysed by NADP-dependent aldehyde dehydrogenase: C0216_22605.
  L-Glutamate <=> L-Glutamine. 2 L-Glutamate + NADP+ <=> L-Glutamine + 2-Oxoglutarate + NADPH + H+ (R00114, EC 1.4.1.13). Catalysed by glutamate synthase (NADPH) large chain: C0216_23195; glutamate synthase (NADPH) small chain: gltD.
  L-Glutamate <=> 2-Oxoglutarate. L-Glutamate + NAD+ + H2O <=> 2-Oxoglutarate + Ammonia + NADH + H+ (R00243, EC 1.4.1.2). Catalysed by glutamate dehydrogenase: C0216_26905.
  2-Oxoglutarate <=> Succinyl-CoA. 2-Oxoglutarate + CoA + NAD+ <=> Succinyl-CoA + CO2 + NADH + H+ (R08549, EC 1.2.1.105). Catalysed by dihydrolipoyl dehydrogenase: lpdA; multifunctional 2-oxoglutarate metabolism enzyme: kgd (C0216_05395).
  L-Glutamate <=> 4-Aminobutanoate. L-Glutamate <=> 4-Aminobutanoate + CO2 (R00261, EC 4.1.1.15). Catalysed by glutamate decarboxylase: C0216_13570.
  4-Aminobutanoate <=> Succinate semialdehyde. 4-Aminobutanoate + 2-Oxoglutarate <=> Succinate semialdehyde + L-Glutamate (R01648, EC 2.6.1.19). Catalysed by 4-aminobutyrate aminotransferase: C0216_09850; 4-aminobutyrate aminotransferase / (S)-3-amino-2-methylpropionate transaminase / 5-aminovalerate transaminase: gabT.
  L-Glutamate <=> L-Glutamyl-tRNA(Glu). tRNA(Glu) + L-Glutamate + ATP <=> L-Glutamyl-tRNA(Glu) + Diphosphate + AMP (R05578, EC 6.1.1.17). Catalysed by glutamyl-tRNA synthetase: C0216_06505.
